SRR9206247.asm1 (Gibbons-Lab/2021_microbiome_course_data): Aromatic Compounds Degradation, B Ketoadipate pathway
Organism: an organism or community that the file does not name
5 reactions.
The model file names no subsystems; reactions are grouped by the subsystem or pathway that their identifiers have in BiGG, VMH, KEGG or MetaCyc, so a group may be only a fragment of its pathway.

1. Dehydroshikimate dehydratase, EC 4.2.1.118
   3-Dehydroshikimate -> 3,4-Dihydroxybenzoate + H2O  (cytosol)

2. Protocatechuate 3 4 dioxygenase, EC 1.13.11.3
   3,4-Dihydroxybenzoate + O2 -> Cis,cis-Butadiene-1,2,4-tricarboxylate + 2 H+  (cytosol)

3. 3 carboxy cis cis muconate cycloisomerase, EC 5.5.1.2
   Cis,cis-Butadiene-1,2,4-tricarboxylate + H+ -> 4-Carboxymuconolactone  (cytosol)

4. 3-oxoadipate enol-lactone hydrolase, EC 3.1.1.24
   5-Oxo-4,5-dihydrofuran-2-acetate + H2O -> 3-Oxoadipate + H+  (cytosol)

5. 3-oxoadipate CoA-transferase, EC 2.8.3.6
   3-Oxoadipate + Succinyl-CoA -> 3-Oxoadipyl-CoA + Succinate  (cytosol)